Folate biosynthesis in Providencia alcalifaciens
Subsystem of 126385.6 (emmamglass/ProbioticsAndWomensHealth), a genome-scale metabolic model of Providencia alcalifaciens. It holds 17 reactions and 18 genes.
The model file names no subsystems; reactions are grouped by the subsystem or pathway that their identifiers have in BiGG, VMH, KEGG or MetaCyc, so a group may be only a fragment of its pathway.
Gene identifiers with a prefix, such as pala:CO695_01200, appear to be sequence matches in KEGG and can belong to other species.

1. 7-carboxy-7-carbaguanine:ammonia ligase (ADP-forming), EC 6.3.4.20
   2-amino-4-oxo-4,7-dihydro-3H-pyrrolo[2,3-d]pyrimidine-5-carboxylate + ATP + NH3 => 7-Cyano-7-deazaguanine + H2O + ADP + Phosphate + H+  (cytosol)
   Genes: pala:CO695_01200

2. Aminodeoxychorismate Synthase, EC 2.6.1.85
   L-Glutamine + Chorismate <=> ADC + L-Glutamate  (cytosol)
   Genes: pala:CO695_13910 or rha:RHA1_ro06665 or hco:LOKO_02855 or pala:CO695_03130

3. 7,8-dihydrofolate synthetase, EC 6.3.2.12, 6.3.2.17
   Dihydropteroate + ATP + L-Glutamate => ADP + Phosphate + H+ + Dihydrofolate  (cytosol)
   Genes: pala:CO695_11675

4. Aminodeoxychorismate Lyase, EC 4.1.3.38
   ADC => ABEE + Pyruvate + H+  (cytosol)
   Genes: pala:CO695_12615

5. (2-amino-4-hydroxy-7,8-dihydropteridin-6-yl)methyl-diphosphate:4-aminobenzoate 2-amino-4-hydroxydihydropteridine-6-methenyltransferase, EC 2.5.1.15
   2-Amino-4-hydroxy-6-hydroxymethyl-7-8-dihydropteridinediphosphate + ABEE => PPi + Dihydropteroate  (cytosol)
   Genes: pala:CO695_06245

6. 2-Amino-4-hydroxy-6-hydroxymethyl-7,8-dihydropteridine:4-, EC 2.5.1.15
   6-hydroxymethyl dihydropterin + ABEE <=> H2O + Dihydropteroate  (cytosol)
   Genes: pala:CO695_06245

7. Gtp 8,9-Hydrolase, EC 3.5.4.16
   H2O + GTP => Formamidopyrimidine nucleoside triphosphate + H+  (cytosol)
   Genes: pala:CO695_18135 or euu:ADJ67_04210

8. Formamidopyrimidine Nucleoside Triphosphate Amidohydrolase, EC 3.5.4.16
   H2O + Formamidopyrimidine nucleoside triphosphate <=> 2,5-Diaminopyrimidine nucleoside triphosphate + Formate + H+  (cytosol)
   Genes: pala:CO695_18135 or euu:ADJ67_04210

9. 2,5-Diaminopyrimidine Nucleoside Triphosphate Mutase, EC 3.5.4.16
   2,5-Diaminopyrimidine nucleoside triphosphate <=> 2,5-Diamino-6-(5'-triphosphoryl-3',4'-trihydroxy-2'-oxopentyl)- amino-4-oxopyrimidine  (cytosol)
   Genes: pala:CO695_18135 or euu:ADJ67_04210

10. 2-Amino-4-Hydroxy-6-(Erythro-1,2,3-Trihydroxypropyl) Dihydropteridine Triphosphate Hydrolase, EC 3.5.4.16
   2,5-Diamino-6-(5'-triphosphoryl-3',4'-trihydroxy-2'-oxopentyl)- amino-4-oxopyrimidine => H2O + 7,8-Dihydroneopterin 3'-triphosphate  (cytosol)
   Genes: pala:CO695_18135 or euu:ADJ67_04210

11. Dihydroneopterin triphosphate pyrophosphatase, EC 3.6.1.-, 3.6.1.67
   7,8-Dihydroneopterin 3'-triphosphate + H2O => Dihydroneopterin phosphate + PPi + H+  (cytosol)
   Genes: pala:CO695_15230 or lbh:Lbuc_1098

12. 2-Amino-4-Hydroxy-6-(Erythro-1,2,3-Trihydroxypropyl) Dihydropteridine Triphosphate Lyase, EC 4.2.3.12
   7,8-Dihydroneopterin 3'-triphosphate <=> 6-Pyruvoyltetrahydropterin + Triphosphate  (cytosol)
   Genes: pala:CO695_08895

13. 7,8-Dihydroneopterin 3'-Triphosphate Acetaldehyde-Lyase (6-Carboxy-5,6,7,8-Tetrahydropterin And Triphosphate-Forming), EC 4.1.2.50
   H2O + 7,8-Dihydroneopterin 3'-triphosphate <=> 2-amino-4-oxo-3,4,5,6,7,8-hexahydropteridine-6-carboxylate + H+ + Acetaldehyde + Triphosphate  (cytosol)
   Genes: pala:CO695_08895

14. 2-Amino-4-Hydroxy-6-(Erythro-1,2,3-Trihydroxypropyl) Dihydropteridine Triphosphate Phosphohydrolase (Alkaline Optimum), EC 3.1.3.1
   3 H2O + 7,8-Dihydroneopterin 3'-triphosphate => Dihydroneopterin + 3 Phosphate + 2 H+  (cytosol)
   Genes: dsl:Dacsa_0724 or pala:CO695_01880

15. Dihydroneopterin Aldolase, EC 4.1.2.25
   Dihydroneopterin <=> Glycolaldehyde + 6-hydroxymethyl dihydropterin  (cytosol)
   Genes: pala:CO695_08005

16. 2-amino-4-hydroxy-6-hydroxymethyldihydropteridine diphosphokinase, EC 2.7.6.3
   ATP + 6-hydroxymethyl dihydropterin <=> AMP + 2 H+ + 2-Amino-4-hydroxy-6-hydroxymethyl-7-8-dihydropteridinediphosphate  (cytosol)
   Genes: pala:CO695_09225

17. Molybdenum Cofactor Biosynthesis Protein 1, EC 4.1.99.18
   H2O + GTP => 8-amino-2,12,12-trihydroxy-4,4a,5a,6,9,10,11,11a,12,12a-decahydro-[1,3,2]dioxaphosphinino[4',5':5,6]pyrano[3,2-g]pteridine 2-oxide + PPi + H+  (cytosol)
   Genes: pala:CO695_18250